One subsystem of SRR9205911.asm1 (Gibbons-Lab/2021_microbiome_course_data), a genome-scale metabolic model of an organism or community that the file does not name: 4 reactions and 4 genes.
The model file names no subsystems; reactions are grouped by the subsystem or pathway that their identifiers have in BiGG, VMH, KEGG or MetaCyc, so a group may be only a fragment of its pathway.

- 4 Hydroxy 2 oxoglutarate <=> Glyoxylate + Pyruvate in the cytosol. 2-dehydro-3-deoxy-phosphogluconate aldolase (EC 4.1.3.16, 4.1.3.42), encoded by k141_43_101 and k141_43_39. Rhea 18169, 18170; KEGG R00470; MetaNetX MNXR97219.
- Glyoxylate + H2O + NAD+ => 2 H+ + NADH + Oxalate in the cytosol. Glyoxylate oxidase, encoded by k141_57_402. MetaNetX MNXR100304.
- Glycolate + O2 => Glyoxylate + Hydrogen peroxide in the cytosol. Glycolate oxidase (EC 1.1.3.15), no gene assigned. Rhea 25311, 25312; KEGG R00475; MetaNetX MNXR100338.
- (R)-3-Hydroxybutyryl-CoA <=> Crotonoyl-CoA + H2O in the cytosol. (3R)-3-Hydroxybutanoyl-CoA hydro-lyase (EC 4.2.1.55), encoded by k141_73_30. MetaNetX MNXR94890.

Subsystem: Glyoxylate and dicarboxylate metabolism